# Biotin metabolism - Pseudomonas sp. DY-1
KEGG pathway psdy00780
Organism: Pseudomonas sp. DY-1 (Prokaryotes > Bacteria > other Gammaproteobacteria > Pseudomonas)
Derived from the reference map by orthology, which does not show that the pathway is active here.
Only part of this genome's gene assignments is listed here.
Class: Metabolism > Metabolism of cofactors and vitamins

## Biotin biosynthesis, pimeloyl-ACP/CoA => biotin (module M00123, partly present)
1. Pimeloyl-[acyl-carrier protein] => 8-Amino-7-oxononanoate. Pimeloyl-[acyl-carrier protein] + L-Alanine <=> 8-Amino-7-oxononanoate + Acyl-carrier protein + CO2 (R10124, EC 2.3.1.47). Catalysed by 8-amino-7-oxononanoate synthase: bioF (D6Z43_17795).
2. New starting compound: Pimeloyl-CoA => 8-Amino-7-oxononanoate. Pimeloyl-CoA + L-Alanine <=> 8-Amino-7-oxononanoate + CoA + CO2 (R03210, EC 2.3.1.47). Catalysed by 8-amino-7-oxononanoate synthase: bioF.
3. 8-Amino-7-oxononanoate => 7,8-Diaminononanoate. Reaction R03231.
4. 7,8-Diaminononanoate => Dethiobiotin. Reaction R03182.
5. Dethiobiotin => Biotin. Dethiobiotin + Sulfur donor + 2 S-Adenosyl-L-methionine + 2 e- + 2 H+ <=> Biotin + 2 L-Methionine + 2 5'-Deoxyadenosine (R01078, EC 2.8.1.6). Catalysed by biotin synthase: bioB (D6Z43_17800).

## Further reactions
* Malonyl-[acp] methyl ester => 3-Ketoglutaryl-[acp] methyl ester. Malonyl-[acp] methyl ester + Malonyl-[acyl-carrier protein] <=> 3-Ketoglutaryl-[acp] methyl ester + CO2 + Acyl-carrier protein (R10115, EC 2.3.1.179). Catalysed by 3-oxoacyl-[acyl-carrier-protein] synthase II: fabF (D6Z43_02320).
* Glutaryl-[acp] methyl ester => 3-Ketopimeloyl-[acp] methyl ester. Glutaryl-[acp] methyl ester + Malonyl-[acyl-carrier protein] <=> 3-Ketopimeloyl-[acp] methyl ester + CO2 + Acyl-carrier protein (R10119, EC 2.3.1.179). Catalysed by 3-oxoacyl-[acyl-carrier-protein] synthase II: fabF.

## Modules complete in this genome
* Pimeloyl-ACP biosynthesis, BioC-BioH pathway, malonyl-ACP => pimeloyl-ACP (M00572)
